Fluorobenzoate degradation in Escherichia coli 88 1042
Subsystem of AGORA2 Escherichia coli 88 1042, a genome-scale metabolic model of Escherichia coli 88 1042, version 2.01. It holds 3 reactions and 1 gene.

1. 3-fluorocyclohexadiene-cis,cis-1,2-diol-1-carboxylate:NAD+oxidoreductase (decarboxylating)
   3-Fluorocyclohexadiene-cis,cis-1,2-diol-1-carboxylate + NAD+ => 3-Fluorocatechol + CO2 + NADH  (cytosol)
   Genes: WP_000347633.1

2. 4-fluorocyclohexadiene-cis,cis-1,2-diol-1-carboxylate:NAD+oxidoreductase (decarboxylating)
   4-Fluorocyclohexadiene-cis,cis-1,2-diol-1-carboxylate + NAD+ <=> 4-Fluorocatechol + CO2 + NADH  (cytosol)
   Genes: WP_000347633.1

3. 5-Fluorocyclohexadiene-cis,cis-1,2-diol-1-carboxylate:NAD+oxidoreductase (decarboxylating)
   5-Fluorocyclohexadiene-cis,cis-1,2-diol-1-carboxylate + NAD+ <=> 4-Fluorocatechol + CO2 + NADH  (cytosol)
   Genes: WP_000347633.1